One subsystem of Model Exported from COBRA Toolbox (emilpaulitz/PCM), a genome-scale metabolic model of an organism or community that the file does not name: 9 reactions and 7 genes.

- O2, oxygen + 2 H+, proton + Coproporphyrinogen_III + 0.639149 prot_G00409 -> 2 H2O, water + Protoporphyrinogen_IX + 2 CO2, carbon dioxide in the chloroplast. coproporphyrinogen III oxidase d0 (EC 1.3.3.3), encoded by ATN13_1G12460.
- 3 O2, oxygen + Protoporphyrinogen_IX + 2.22153 prot_G01174 -> 3 Hydrogen peroxide + Protoporphyrin in the chloroplast. protoporphyrinogen-IX:oxygen oxidoreductase (EC 1.3.3.4), encoded by ATN13_4G11790.
- Protoporphyrin + Fe2+ + 183.091 prot_O04921 -> Heme + 2 H+, proton in the chloroplast. protoheme ferro-lyase (protoporphyrin-forming) (EC 4.98.1.1), encoded by At2g30390.
- Heme + 2 H+, proton + 0.0271164 prot_O04921 -> Protoporphyrin + Fe2+ in the chloroplast. protoheme ferro-lyase (protoporphyrin-forming) (reversible) (EC 4.98.1.1), encoded by At2g30390.
- Protoporphyrin + Fe2+ + 40.071 prot_P42043 -> Heme + 2 H+, proton in the chloroplast. protoheme ferro-lyase (protoporphyrin-forming) (EC 4.98.1.1), encoded by At5g26030.
- Heme + 2 H+, proton + 0.02492 prot_P42043 -> Protoporphyrin + Fe2+ in the chloroplast. protoheme ferro-lyase (protoporphyrin-forming) (reversible) (EC 4.98.1.1), encoded by At5g26030.
- O2, oxygen + 2 H+, proton + Coproporphyrinogen_III + 0.593437 prot_G01054 -> 2 H2O, water + Protoporphyrinogen_IX + 2 CO2, carbon dioxide in the chloroplast. coproporphyrinogen III oxidase d0 (EC 1.3.3.3), encoded by ATN13_4G13400.
- 4 H+, proton + Uroporphyrinogen_III + 31.9444 prot_G00473 -> Coproporphyrinogen_III + 4 CO2, carbon dioxide in the chloroplast. uroporphyrinogen III decarboxylase d0 (EC 4.1.1.37), encoded by ATN13_2G39530.
- 4 H+, proton + Uroporphyrinogen_III + 33.8906 prot_G00914 -> Coproporphyrinogen_III + 4 CO2, carbon dioxide in the chloroplast. uroporphyrinogen III decarboxylase d0 (EC 4.1.1.37), encoded by ATN13_3G24060.

Subsystem: MetaCyc:heme b biosynthesis I (aerobic)